Aminoacyl-tRNA biosynthesis in an organism or community that the file does not name
Subsystem of Model Exported from COBRA Toolbox (emilpaulitz/PCM), a genome-scale metabolic model of an organism or community that the file does not name. It holds 31 reactions and 15 genes.

1. L-tyrosine:tRNA(Tyr) ligase (AMP-forming) (R02918), EC 6.1.1.1
   Adenosine 5-triphosphate + L-Tyrosine + tRNA(Tyr) + 0.3495 prot_Q9M876 → Adenosine 5-monophosphate + Diphosphate, Pyrophosphate + L-Tyrosyl-tRNA(Tyr)  (chloroplast)
   Genes: At3g02660
   Note: Imported from aragem model, gpr from Uniprot

2. L-Cysteine:tRNA(Cys) ligase (AMP-forming) (reversible) (R03650_REV), EC 6.1.1.16
   Adenosine 5-monophosphate + Diphosphate, Pyrophosphate + L-Cysteinyl-tRNA(Cys) + 0.125027 prot_F4IPY2 → Adenosine 5-triphosphate + Cysteine + tRNA(Cys)  (chloroplast)
   Genes: At2g31170

3. L-alanine:tRNA(Ala) ligase (AMP-forming) (R03038), EC 6.1.1.7
   Adenosine 5-triphosphate + L-Alanine + tRNA(Ala) + 24.9606 prot_Q9FFC7 → Adenosine 5-monophosphate + Diphosphate, Pyrophosphate + L-Alanyl-tRNA  (chloroplast)
   Genes: At5g22800
   Note: Imported from aragem model, gpr from Uniprot

4. L-glutamine:tRNA(Gln) ligase (AMP-forming) (reversible) (R03652_REV), EC 6.1.1.18
   Adenosine 5-monophosphate + Diphosphate, Pyrophosphate + Glutaminyl-tRNA + 0.448643 prot_standard → Adenosine 5-triphosphate + Glutamine + tRNA(Gln)  (chloroplast)

5. L-arginine:tRNA(Arg) ligase (AMP-forming) (R03646), EC 6.1.1.19
   Adenosine 5-triphosphate + L-Arginine + tRNA(Arg) + 1.12332 prot_O23247 → Adenosine 5-monophosphate + Diphosphate, Pyrophosphate + L-Arginyl-tRNA(Arg)  (chloroplast)
   Genes: At4g26300
   Note: Imported from aragem model, gpr from Uniprot

6. L-histidine:tRNA(His) ligase (AMP-forming) (reversible) (R03655_REV), EC 6.1.1.21
   Adenosine 5-monophosphate + Diphosphate, Pyrophosphate + L-Histidyl-tRNA(His) + 0.448643 prot_standard → Adenosine 5-triphosphate + L-Histidine + tRNA(His)  (chloroplast)

7. L-asparagine:tRNA(Asn) ligase (AMP-forming) (R03648), EC 6.1.1.22
   Adenosine 5-triphosphate + L-Asparagine + tRNA(Asn) + 4.21283 prot_O48593 → Adenosine 5-monophosphate + Diphosphate, Pyrophosphate + L-Asparaginyl-tRNA(Asn)  (chloroplast)
   Genes: At4g17300
   Note: Imported from aragem model, gpr from Uniprot

8. L-Isoleucine:tRNA(Ile) ligase (AMP-forming) (reversible) (R03656_REV), EC 6.1.1.5
   Adenosine 5-monophosphate + Diphosphate, Pyrophosphate + L-Isoleucyl-tRNA(Ile) + 0.328547 prot_Q8RXK8 → Adenosine 5-triphosphate + L-Isoleucine + tRNA(Ile)  (chloroplast)
   Genes: At5g49030

9. L-Cysteine:tRNA(Cys) ligase (AMP-forming) (R03650), EC 6.1.1.16
   Adenosine 5-triphosphate + Cysteine + tRNA(Cys) + 0.125027 prot_F4IPY2 → Adenosine 5-monophosphate + Diphosphate, Pyrophosphate + L-Cysteinyl-tRNA(Cys)  (chloroplast)
   Genes: At2g31170

10. L-leucine:tRNA(Leu) ligase (AMP-forming) (reversible) (R03657_REV), EC 6.1.1.4
   Adenosine 5-monophosphate + Diphosphate, Pyrophosphate + L-Leucyl-tRNA + 0.448643 prot_standard → Adenosine 5-triphosphate + L-Leucine + tRNA(Leu)  (chloroplast)

11. L-glutamate:tRNA(Gln) ligase (AMP-forming) (R03651), EC 6.1.1.24
   Adenosine 5-triphosphate + Glutamate + tRNA(Gln) + 0.448643 prot_standard → Adenosine 5-monophosphate + Diphosphate, Pyrophosphate + L-Glutamyl-tRNA(Gln)  (chloroplast)
   Note: Evidence and GPR from Uniprot or BRENDA

12. L-Methionine:tRNAMet ligase (AMP-forming) (reversible) (R03659_REV), EC 6.1.1.10
   Adenosine 5-monophosphate + Diphosphate, Pyrophosphate + L-Methionyl-tRNA + 3.16493 prot_Q9M2T9 → Adenosine 5-triphosphate + L-Methionine + tRNA(Met)  (chloroplast)
   Genes: At3g55400

13. L-glutamine:tRNA(Gln) ligase (AMP-forming) (R03652), EC 6.1.1.18
   Adenosine 5-triphosphate + Glutamine + tRNA(Gln) + 0.448643 prot_standard → Adenosine 5-monophosphate + Diphosphate, Pyrophosphate + Glutaminyl-tRNA  (chloroplast)

14. L-phenylalanine:tRNA(Ala) ligase (AMP-forming) (reversible) (R03660_REV), EC 6.1.1.20
   Adenosine 5-monophosphate + Diphosphate, Pyrophosphate + L-Phenylalanyl-tRNA(Phe) + 0.448643 prot_standard → Adenosine 5-triphosphate + tRNA(Phe) + Phenylalanine  (chloroplast)

15. glycine:tRNA(Gly) ligase (AMP-forming) (R03654), EC 6.1.1.14
   Adenosine 5-triphosphate + Glycine + tRNA(Gly) + 2.09247 prot_Q8L785 → Adenosine 5-monophosphate + Diphosphate, Pyrophosphate + Glycyl-tRNA(Gly)  (chloroplast)
   Genes: At3g48110
   Note: Imported from aragem model, gpr from Uniprot

16. L-threonine:tRNA(Thr) ligase (AMP-forming) (reversible) (R03663_REV), EC 6.1.1.3
   Adenosine 5-monophosphate + Diphosphate, Pyrophosphate + L-Threonyl-tRNA(Thr) + 0.448643 prot_standard → Adenosine 5-triphosphate + L-Threonine + tRNA(Thr)  (chloroplast)

17. L-histidine:tRNA(His) ligase (AMP-forming) (R03655), EC 6.1.1.21
   Adenosine 5-triphosphate + L-Histidine + tRNA(His) + 0.448643 prot_standard → Adenosine 5-monophosphate + Diphosphate, Pyrophosphate + L-Histidyl-tRNA(His)  (chloroplast)

18. L-Tryptophan -tRNA(Trp) ligase (AMP-forming) (reversible) (R03664_REV), EC 6.1.1.2
   Adenosine 5-monophosphate + Diphosphate, Pyrophosphate + L-Tryptophanyl-tRNA(Trp) + 0.513605 prot_Q8RXE9 → Adenosine 5-triphosphate + L-Tryptophan + tRNA(Trp)  (chloroplast)
   Genes: At2g25840

19. L-Isoleucine:tRNA(Ile) ligase (AMP-forming) (R03656), EC 6.1.1.5
   Adenosine 5-triphosphate + L-Isoleucine + tRNA(Ile) + 1.89827 prot_Q8RXK8 → Adenosine 5-monophosphate + Diphosphate, Pyrophosphate + L-Isoleucyl-tRNA(Ile)  (chloroplast)
   Genes: At5g49030

20. L-Valine:tRNAVal ligase (AMP-forming) (reversible) (R03665_REV), EC 6.1.1.9
   Adenosine 5-monophosphate + Diphosphate, Pyrophosphate + L-Valyl-tRNA(Val) + 0.602554 prot_F4KE63 → Adenosine 5-triphosphate + L-Valine + tRNA(Val)  (chloroplast)
   Genes: At5g16715

21. L-leucine:tRNA(Leu) ligase (AMP-forming) (R03657), EC 6.1.1.4
   Adenosine 5-triphosphate + L-Leucine + tRNA(Leu) + 0.448643 prot_standard → Adenosine 5-monophosphate + Diphosphate, Pyrophosphate + L-Leucyl-tRNA  (chloroplast)

22. L-lysine:tRNALys ligase (AMP-forming) (R03658), EC 6.1.1.6
   Adenosine 5-triphosphate + tRNA(Lys) + Lysine + 0.0849522 prot_Q9LJE2 → Adenosine 5-monophosphate + Diphosphate, Pyrophosphate + L-Lysyl-tRNA  (chloroplast)
   Genes: At3g13490
   Note: Imported from aragem model, gpr from Uniprot

23. L-Methionine:tRNAMet ligase (AMP-forming) (R03659), EC 6.1.1.10
   Adenosine 5-triphosphate + L-Methionine + tRNA(Met) + 0.769711 prot_Q9M2T9 → Adenosine 5-monophosphate + Diphosphate, Pyrophosphate + L-Methionyl-tRNA  (chloroplast)
   Genes: At3g55400

24. L-phenylalanine:tRNA(Ala) ligase (AMP-forming) (R03660), EC 6.1.1.20
   Adenosine 5-triphosphate + tRNA(Phe) + Phenylalanine + 0.448643 prot_standard → Adenosine 5-monophosphate + Diphosphate, Pyrophosphate + L-Phenylalanyl-tRNA(Phe)  (chloroplast)

25. L-proline:tRNA(Pro) ligase (AMP-forming) (R03661), EC 6.1.1.15
   Adenosine 5-triphosphate + L-Proline + tRNA(Pro) + 0.0803532 prot_Q9FYR6 → Adenosine 5-monophosphate + Diphosphate, Pyrophosphate + L-Prolyl-tRNA(Pro)  (chloroplast)
   Genes: At5g52520
   Note: Imported from aragem model, gpr from Uniprot

26. L-serine:tRNA(Ser) ligase (AMP-forming) (R03662), EC 6.1.1.11
   Adenosine 5-triphosphate + tRNA(Ser) + Serine + 2.30886 prot_Q8RWT8 → Adenosine 5-monophosphate + Diphosphate, Pyrophosphate + L-Seryl-tRNA(Ser)  (chloroplast)
   Genes: At1g11870
   Note: Imported from aragem model, gpr from Uniprot

27. L-threonine:tRNA(Thr) ligase (AMP-forming) (R03663), EC 6.1.1.3
   Adenosine 5-triphosphate + L-Threonine + tRNA(Thr) + 0.448643 prot_standard → Adenosine 5-monophosphate + Diphosphate, Pyrophosphate + L-Threonyl-tRNA(Thr)  (chloroplast)

28. L-Tryptophan -tRNA(Trp) ligase (AMP-forming) (R03664), EC 6.1.1.2
   Adenosine 5-triphosphate + L-Tryptophan + tRNA(Trp) + 0.513605 prot_Q8RXE9 → Adenosine 5-monophosphate + Diphosphate, Pyrophosphate + L-Tryptophanyl-tRNA(Trp)  (chloroplast)
   Genes: At2g25840

29. L-Valine:tRNAVal ligase (AMP-forming) (R03665), EC 6.1.1.9
   Adenosine 5-triphosphate + L-Valine + tRNA(Val) + 2.21081 prot_F4KE63 → Adenosine 5-monophosphate + Diphosphate, Pyrophosphate + L-Valyl-tRNA(Val)  (chloroplast)
   Genes: At5g16715

30. Glu-tRNA(Gln):L-glutamine amido-ligase (ADP-forming) (R03905), EC 6.3.5.7
   H2O, water + Adenosine 5-triphosphate + Glutamine + L-Glutamyl-tRNA(Gln) + 1.34607 prot_Q9LI77 → Adenosine 5-diphosphate + Orthophosphate + Glutamate + H+, proton + Glutaminyl-tRNA  (chloroplast)
   Genes: At3g25660
   Note: Evidence and GPR from Uniprot or BRENDA

31. L-aspartate:tRNA(Asp) ligase (AMP-forming) (R05577), EC 6.1.1.12, 6.1.1.23
   Adenosine 5-triphosphate + Aspartate + tRNA(Asp) + 1.14995 prot_F4JJT9 → Adenosine 5-monophosphate + Diphosphate, Pyrophosphate + L-Aspartyl-tRNA(Asp)  (chloroplast)
   Genes: At4g33760
   Note: Imported from aragem model, gpr from Uniprot

Genes: At3g02660, At5g22800, At4g26300, At4g17300, At2g31170, At3g48110, At5g49030, At3g13490, At3g55400, At5g52520, At1g11870, At2g25840, At5g16715, At3g25660, At4g33760